One subsystem of AGORA2 Escherichia coli E128010, a genome-scale metabolic model of Escherichia coli E128010, version 2.01: 13 reactions and 14 genes.

1. adenylsuccinate lyase, EC 4.3.2.2
   N6-(1,2-Dicarboxyethyl)-AMP <=> AMP + Fumarate  (cytosol)
   Genes: (WP_000423729.1 or ECE128010_RS23550) or (ECE128010_RS23550 or WP_000423729.1)
   Rhea 16856; KEGG R01083; MetaNetX MNXR95493

2. adenylosuccinate lyase, EC 4.3.2.2
   (S)-2-[5-Amino-1-(5-phospho-D-ribosyl)imidazole-4-carboxamido]succinate <=> 5-Amino-1-(5-Phospho-D-ribosyl)imidazole-4-carboxamide + Fumarate  (cytosol)
   Genes: (ECE128010_RS23550 or WP_000423729.1) or (WP_000423729.1 or ECE128010_RS23550)
   MetaNetX MNXR95494

3. Phosphoribosylaminoimidazolecarboxamide Formyltransferase, EC 2.1.2.3
   10-Formyltetrahydrofolate + 5-Amino-1-(5-Phospho-D-ribosyl)imidazole-4-carboxamide <=> 5-Formamido-1-(5-phospho-D-ribosyl)imidazole-4-carboxamide + 5,6,7,8-Tetrahydrofolate  (cytosol)
   Genes: 670894.3.2431_12.peg
   Rhea 22195; KEGG R04560; MetaNetX MNXR95639

4. IMP Cyclohydrolase, EC 2.1.2.3, 3.5.4.10
   H2O + IMP <=> 5-Formamido-1-(5-phospho-D-ribosyl)imidazole-4-carboxamide  (cytosol)
   Genes: 670894.3.2431_12.peg
   Rhea 18448; KEGG R01127; MetaNetX MNXR100783

5. Glutamine Phosphoribosyldiphosphate Amidotransferase, EC 2.4.2.14
   L-glutamine + H2O + 5-Phospho-alpha-D-ribose 1-diphosphate => L-glutamate + Diphosphate + 5-Phospho-beta-D-ribosylamine  (cytosol)
   Genes: 670894.3.2180.peg
   Rhea 14908; KEGG R01072; MetaNetX MNXR100287

6. phosphoribosylglycinamide synthetase, EC 6.3.4.13
   ATP + Glycine + 5-Phospho-beta-D-ribosylamine => ADP + N1-(5-Phospho-D-ribosyl)glycinamide + H+ + phosphate  (cytosol)
   Genes: 670894.3.2432.peg
   MetaNetX MNXR69784

7. phosphoribosylglycinamide formyltransferase, irreversible, EC 2.1.2.2
   10-Formyltetrahydrofolate + N1-(5-Phospho-D-ribosyl)glycinamide => N2-Formyl-N1-(5-phospho-D-ribosyl)glycinamide + H+ + 5,6,7,8-Tetrahydrofolate  (cytosol)
   Genes: 670894.3.4332_3.peg or 670894.3.5041_4.peg
   MetaNetX MNXR2551

8. Phosphoribosylformylglycinamidine Synthase, EC 6.3.5.3
   ATP + N2-Formyl-N1-(5-phospho-D-ribosyl)glycinamide + L-glutamine + H2O => ADP + 2-(Formamido)-N1-(5-phospho-D-ribosyl)acetamidine + L-glutamate + H+ + phosphate  (cytosol)
   Genes: 670894.3.4413_5_6.peg or 670894.3.4413_5_6.peg
   MetaNetX MNXR103165

9. phosphoribosylaminoimidazole synthase, EC 6.3.3.1
   ATP + 2-(Formamido)-N1-(5-phospho-D-ribosyl)acetamidine => ADP + 5-amino-1-(5-phospho-D-ribosyl)imidazole + 2 H+ + phosphate  (cytosol)
   Genes: 670894.3.4331_8.peg
   MetaNetX MNXR103157

10. Phosphoribosylaminoimidazole carboxylase, EC 4.1.1.21
   5-amino-1-(5-phospho-D-ribosyl)imidazole + ATP + Bicarbonate => 5-amino-1-(5-phospho-D-ribosyl)imidazole-4-carboxylate + ADP + H+ + phosphate  (cytosol)
   Genes: 670894.3.2857_9.peg
   MetaNetX MNXR79878

11. phosphoribosylaminoimidazolesuccinocarboxamide synthase, EC 6.3.2.6
   5-amino-1-(5-phospho-D-ribosyl)imidazole-4-carboxylate + L-aspartate + ATP => (S)-2-[5-Amino-1-(5-phospho-D-ribosyl)imidazole-4-carboxamido]succinate + ADP + H+ + phosphate  (cytosol)
   Genes: 670894.3.4305_10.peg
   MetaNetX MNXR103158

12. GAR transformylase-T, EC 2.1.2.-
   ATP + Formate + N1-(5-Phospho-D-ribosyl)glycinamide => ADP + N2-Formyl-N1-(5-phospho-D-ribosyl)glycinamide + H+ + phosphate  (cytosol)
   Genes: ECE128010_RS01660 or WP_000173511.1
   MetaNetX MNXR2552

13. Insosine Kinase, EC 2.7.1.73
   ATP + Inosine => ADP + H+ + IMP  (cytosol)
   Genes: ECE128010_RS09995
   Rhea 21143; KEGG R01131; MetaNetX MNXR100845

Subsystem: Purine synthesis